# Fatty acid degradation - Staphylococcus aureus subsp. aureus HO 5096 0412 (MRSA)
KEGG pathway sux00071
Organism: Staphylococcus aureus subsp. aureus HO 5096 0412 (MRSA) (Prokaryotes > Bacteria > Bacilli > Staphylococcus)
Projected from a reference pathway through KEGG orthologs, so not all of it need apply to this organism.
Class: Metabolism > Lipid metabolism

[Reactions]
* (S)-3-Hydroxyhexadecanoyl-CoA <=> 3-Oxopalmitoyl-CoA. (S)-3-Hydroxyhexadecanoyl-CoA + NAD+ <=> 3-Oxopalmitoyl-CoA + NADH + H+ (R04737, EC 1.1.1.35). Catalysed by 3-hydroxyacyl-CoA dehydrogenase: fadB (SAEMRSA15_01900).
* 3-Oxopalmitoyl-CoA <=> Tetradecanoyl-CoA + Acetyl-CoA. Tetradecanoyl-CoA + Acetyl-CoA <=> CoA + 3-Oxopalmitoyl-CoA (R03991, EC 2.3.1.16). Catalysed by acetyl-CoA acyltransferase: fadA (SAEMRSA15_01890).
* (S)-3-Hydroxytetradecanoyl-CoA <=> 3-Oxotetradecanoyl-CoA. (S)-3-Hydroxytetradecanoyl-CoA + NAD+ <=> 3-Oxotetradecanoyl-CoA + NADH (R04739, EC 1.1.1.35). Catalysed by 3-hydroxyacyl-CoA dehydrogenase: fadB.
* 3-Oxotetradecanoyl-CoA <=> Lauroyl-CoA + Acetyl-CoA. Lauroyl-CoA + Acetyl-CoA <=> CoA + 3-Oxotetradecanoyl-CoA (R03858, EC 2.3.1.16). Catalysed by acetyl-CoA acyltransferase: fadA.
* (S)-3-Hydroxydodecanoyl-CoA <=> 3-Oxododecanoyl-CoA. (S)-3-Hydroxydodecanoyl-CoA + NAD+ <=> 3-Oxododecanoyl-CoA + NADH + H+ (R04741, EC 1.1.1.35). Catalysed by 3-hydroxyacyl-CoA dehydrogenase: fadB.
* 3-Oxododecanoyl-CoA <=> Decanoyl-CoA + Acetyl-CoA. Decanoyl-CoA + Acetyl-CoA <=> CoA + 3-Oxododecanoyl-CoA (R04742, EC 2.3.1.16). Catalysed by acetyl-CoA acyltransferase: fadA.
* (S)-Hydroxydecanoyl-CoA <=> 3-Oxodecanoyl-CoA. (S)-Hydroxydecanoyl-CoA + NAD+ <=> 3-Oxodecanoyl-CoA + NADH + H+ (R04743, EC 1.1.1.35). Catalysed by 3-hydroxyacyl-CoA dehydrogenase: fadB.
* 3-Oxodecanoyl-CoA <=> Octanoyl-CoA + Acetyl-CoA. Octanoyl-CoA + Acetyl-CoA <=> CoA + 3-Oxodecanoyl-CoA (R03778, EC 2.3.1.16). Catalysed by acetyl-CoA acyltransferase: fadA.
* (S)-3-Hydroxyoctanoyl-CoA <=> 3-Oxooctanoyl-CoA. (S)-3-Hydroxyoctanoyl-CoA + NAD+ <=> 3-Oxooctanoyl-CoA + NADH + H+ (R04745, EC 1.1.1.35). Catalysed by 3-hydroxyacyl-CoA dehydrogenase: fadB.
* 3-Oxooctanoyl-CoA <=> Hexanoyl-CoA + Acetyl-CoA. Hexanoyl-CoA + Acetyl-CoA <=> CoA + 3-Oxooctanoyl-CoA (R04747, EC 2.3.1.16). Catalysed by acetyl-CoA acyltransferase: fadA.
* (S)-Hydroxyhexanoyl-CoA <=> 3-Oxohexanoyl-CoA. (S)-Hydroxyhexanoyl-CoA + NAD+ <=> 3-Oxohexanoyl-CoA + NADH + H+ (R04748, EC 1.1.1.35). Catalysed by 3-hydroxyacyl-CoA dehydrogenase: fadB.
* 3-Oxohexanoyl-CoA <=> Butanoyl-CoA + Acetyl-CoA. Acetyl-CoA + Butanoyl-CoA <=> CoA + 3-Oxohexanoyl-CoA (R01177, EC 2.3.1.16, 2.3.1.9). Catalysed by acetyl-CoA C-acetyltransferase: thl (SAEMRSA15_03090), SAEMRSA15_05030; acetyl-CoA acyltransferase: fadA.
* (S)-3-Hydroxybutanoyl-CoA <=> Acetoacetyl-CoA. (S)-3-Hydroxybutanoyl-CoA + NAD+ <=> Acetoacetyl-CoA + NADH + H+ (R01975, EC 1.1.1.35). Catalysed by 3-hydroxyacyl-CoA dehydrogenase: fadB.
* Acetoacetyl-CoA <=> Acetyl-CoA. 2 Acetyl-CoA <=> CoA + Acetoacetyl-CoA (R00238, EC 2.3.1.16, 2.3.1.9). Catalysed by acetyl-CoA C-acetyltransferase: thl, SAEMRSA15_05030; acetyl-CoA acyltransferase: fadA.
* Hexadecanoic acid <=> Palmitoyl-CoA. ATP + Hexadecanoic acid + CoA <=> AMP + Palmitoyl-CoA + Diphosphate (R01280, EC 6.2.1.3). Catalysed by long-chain-fatty-acid---CoA ligase: fadE (SAEMRSA15_01920).
* Glutaryl-CoA => Crotonoyl-CoA. Glutaryl-CoA + FAD <=> FADH2 + Crotonoyl-CoA + CO2 (R02487, EC 1.3.8.6). Catalysed by glutaryl-CoA dehydrogenase: fadD (SAEMRSA15_01910).
* Primary alcohol <=> Aldehyde. Primary alcohol + NAD+ <=> Aldehyde + NADH + H+ (R00623, EC 1.1.1.1). Catalysed by acetaldehyde dehydrogenase / alcohol dehydrogenase: adhE (SAEMRSA15_01130); alcohol dehydrogenase, propanol-preferring: adhA (SAEMRSA15_05330).
* Aldehyde <=> Fatty acid. Aldehyde + NAD+ + H2O <=> Fatty acid + NADH + H+ (R00631, EC 1.2.1.3). Catalysed by aldehyde dehydrogenase (NAD+): SAEMRSA15_01330, SAEMRSA15_20300.

[Modules complete in this genome]
* beta-Oxidation, acyl-CoA synthesis (M00086)
